fluoroacetate and fluorothreonine biosynthesis in an organism or community that the file does not name
Subsystem of Oscillatoria-nigro-viridis (paromita98/RECONSTRUCTION-OF-GENOME-SCALE-METABOLIC-MODEL), a genome-scale metabolic model of an organism or community that the file does not name. It holds 12 reactions and 2 genes.

reaction | equation | compartment | EC | gene rule | PMID
Adenosine:phosphate alpha-D-ribosyltransferase | Phosphate + Adenosine <-> Adenine + Ribose 1-phosphate | cytosol | 2.4.2.1 | NC_019729_1_3518995_3519777 | -
Deoxyadenosine:orthophosphate ribosyltransferase | Phosphate + Deoxyadenosine <-> Adenine + deoxyribose-1-phosphate | cytosol | 2.4.2.1 | NC_019729_1_3518995_3519777 | -
Deoxyguanosine:orthophosphate ribosyltransferase | Phosphate + Deoxyguanosine <-> Guanine + deoxyribose-1-phosphate | cytosol | 2.4.2.1 | NC_019729_1_3518995_3519777 | -
guanosine:phosphate alpha-D-ribosyltransferase | Phosphate + Guanosine <-> Ribose 1-phosphate + Guanine | cytosol | 2.4.2.1 | NC_019729_1_3518995_3519777 | -
inosine:phosphate alpha-D-ribosyltransferase | Phosphate + Inosine <-> Ribose 1-phosphate + HYXN | cytosol | 2.4.2.1 | NC_019729_1_3518995_3519777 | -
Deoxyinosine:orthophosphate ribosyltransferase | Phosphate + Deoxyinosine <-> HYXN + deoxyribose-1-phosphate | cytosol | 2.4.2.1 | NC_019729_1_3518995_3519777 | -
deoxyuridine:orthophosphate 2-deoxy-D-ribosyltransferase | Phosphate + Deoxyuridine <-> Uracil + deoxyribose-1-phosphate | cytosol | 2.4.2.1 | NC_019729_1_3518995_3519777 | -
purine-nucleoside:phosphate ribosyltransferase | Phosphate + Nebularine <-> Ribose 1-phosphate + Purine | cytosol | 2.4.2.1 | NC_019729_1_3518995_3519777 | -
N-Ribosylnicotinamide:orthophosphate ribosyltransferase | Phosphate + N-Ribosylnicotinamide -> H+ + Ribose 1-phosphate + Nicotinamide | cytosol | 2.4.2.1 | NC_019729_1_3518995_3519777 | -
Nicotinate D-ribonucleoside:orthophosphate ribosyltransferase | Phosphate + Nicotinate D-ribonucleoside -> H+ + Ribose 1-phosphate + Niacin | cytosol | 2.4.2.1 | NC_019729_1_3518995_3519777 | -
Xanthosine:orthophosphate ribosyltransferase | Phosphate + Xanthosine -> Ribose 1-phosphate + XAN | cytosol | 2.4.2.1 | NC_019729_1_3518995_3519777 | -
fluoroacetaldehyde:NAD+ oxidoreductase | H2O + NAD + Fluoroacetaldehyde <-> 2 H+ + NADH + HFA | cytosol | 1.2.1.69 | NC_019729_1_3263750_3262245 | -